Carbohydrates and related molecules in an organism or community that the file does not name
Subsystem of L_paracasei (behzadk/ParaGEM), a genome-scale metabolic model of an organism or community that the file does not name. It holds 11 reactions and 8 genes.
The model file names no subsystems; reactions are grouped by the subsystem or pathway that their identifiers have in BiGG, VMH, KEGG or MetaCyc, so a group may be only a fragment of its pathway.

1. Arabinose reductase, EC 1.1.1.2, 1.1.1.21
   L-Arabinose + H+ + NADPH <=> NADP+ + L Arabinitol  (cytosol)
   Genes: ATCCSD5275_01346

2. Beta glucosidase  cellobiose, EC 3.2.1.21, 3.2.1.74
   H2O + Cellobiose => 2 D-Glucose  (extracellular space)
   Genes: ATCCSD5275_00449

3. Beta glucosidase  methyl alpha D glucoside, EC 3.2.1.21
   H2O + Alpha Methyl D glucoside => D-Glucose + Methanol  (extracellular space)
   Genes: ATCCSD5275_00449

4. Beta glucosidase, EC 3.2.1.21
   H2O + Beta Methylglucoside => D-Glucose + Methanol  (extracellular space)
   Genes: ATCCSD5275_00449

5. Glyoxalate carboligase, EC 4.1.1.47
   2 Glyoxylate + H+ => CO2 + 2 Hydroxy 3 oxopropanoate  (cytosol)
   Genes: ATCCSD5275_02185

6. 2 hydroxy 3 oxopropionate reductase  NAD, EC 1.1.1, 1.1.1.60
   (R)-Glycerate + NAD+ <=> H+ + NADH + 2 Hydroxy 3 oxopropanoate  (cytosol)
   Genes: ATCCSD5275_01551

7. Gluconokinase, EC 2.7.1.12
   ATP + D Gluconate => 6-Phospho-D-gluconate + ADP + H+  (cytosol)
   Genes: ATCCSD5275_01545

8. Inositol catabolic reactions  lumped
   ATP + 2-Inosose => ADP + Dihydroxyacetone phosphate + 2 H+ + Malonate semialdehyde  (cytosol)

9. Maltodextrin glucosidase  dextrin
   2 H2O + Dextrin => 2 D-Glucose  (cytosol)
   Genes: ATCCSD5275_01861

10. B phosphoglucomutase, EC 5.4.2.6
   Beta D glucose 6 phosphate <=> Beta D Glucose 1 phosphate  (cytosol)
   Genes: ATCCSD5275_01003

11. Salicin 6 phosphate glucohydrolase, EC 3.2.1.86
   H2O + Salicin 6-phosphate => D-Glucose 6-phosphate + 2 Hydroxymethyl phenol  (cytosol)
   Genes: ATCCSD5275_02912

Genes: ATCCSD5275_01346, ATCCSD5275_00449, ATCCSD5275_02185, ATCCSD5275_01545, ATCCSD5275_01551, ATCCSD5275_01861, ATCCSD5275_01003, ATCCSD5275_02912